Path2Models BMID000000141833: Ubiquinone and other terpenoid-quinone biosynthesis
Organism: Porphyromonas gingivalis (strain ATCC 33277 / DSM 20709 / JCM 12257)
6 reactions and 2 genes.
The model assigns no subsystems; reactions are grouped by the KEGG pathway of their KEGG reaction, so a group may be only a fragment of its pathway. Arrows are two-way because the pipeline did not curate directions.

reaction | equation | compartment | EC | gene rule | PMID
R06859 | H(+) + Phylloquinone + S-adenosyl-L-homocysteine <-> S-adenosyl-L-methionine + demethylphylloquinone | intracellular | 2.1.1.163 | ubiE [PGN_0975] | -
R06858 | 1,4-dihydroxy-2-naphthoate + Phytyl diphosphate <-> diphosphate(3-) + CO(2) + demethylphylloquinone | intracellular | 2.5.1.- | menA [PGN_0101] or menA [PGN_1273] | -
all-trans-polyprenyl diphosphate:1,4-dihydroxy-2-naphthoate polyprenyltransferase | 1,4-dihydroxy-2-naphthoate + all-trans-Octaprenyl diphosphate <-> diphosphate(3-) + CO(2) + 2-Demethylmenaquinone | intracellular | 2.5.1.74 | menA [PGN_0101] or menA [PGN_1273] | -
S-adenosyl-L-methione:demethylmenaquinone methyltransferase | H(+) + S-adenosyl-L-homocysteine + Menaquinone <-> S-adenosyl-L-methionine + 2-Demethylmenaquinone | intracellular | 2.1.1.163 | ubiE [PGN_0975] | -
R08774 | S-adenosyl-L-homocysteine + 2-Polyprenyl-3-methyl-6-methoxy-1,4-benzoquinone <-> S-adenosyl-L-methionine + 2-Polyprenyl-6-methoxy-1,4-benzoquinone | intracellular | 2.1.1.201 | ubiE [PGN_0975] | -
methyltransferase | H(+) + S-adenosyl-L-homocysteine + 2-Octaprenyl-3-methyl-6-methoxy-1,4-benzoquinone <-> S-adenosyl-L-methionine + 6-methoxy-2-octaprenyl-1,4-benzoquinone | intracellular | 2.1.1.163, 2.1.1.201 | ubiE [PGN_0975] | -

Genes: ubiE, menA